One subsystem of AGORA 1.03 Streptococcus pneumoniae G54, a genome-scale metabolic model of Streptococcus pneumoniae G54: 22 reactions and 13 genes.

1. dihydroxy-acid dehydratase (2,3-dihydroxy-3-methylbutanoate), EC 4.2.1.9
   (R)-2,3-Dihydroxy-3-methylbutanoate => 3-methyl-2-oxobutanoate + H2O  (cytosol)
   Genes: 512566.5.peg.2114

2. 3-methyl-2-oxobutanoate synthase
   3-Carboxy-3-hydroxy-4-methylpentanoate + CoA + H+ <=> 3-methyl-2-oxobutanoate + Acetyl-CoA + H2O  (cytosol)
   Genes: 512566.5.peg.1213

3. 2-oxoisovalerate dehydrogenase (acylating; 3-methyl-2-oxobutanoate), EC 1.2.1.25
   3-methyl-2-oxobutanoate + CoA + NAD+ => CO2 + isobutyryl-CoA(4-) + NADH  (cytosol)

4. Valine Transaminase, EC 2.6.1.42, 2.6.1.6
   2-Oxoglutarate + L-valine <=> 3-methyl-2-oxobutanoate + L-glutamate(1-)  (cytosol)
   Genes: 512566.5.peg.831

5. Isoleucine Transaminase, EC 2.6.1.42
   2-Oxoglutarate + L-isoleucine <=> 3-methyl-2-oxopentanoate + L-glutamate(1-)  (cytosol)
   Genes: 512566.5.peg.831

6. 2-oxoisovalerate dehydrogenase (acylating; 3-methyl-2-oxopentanoate), EC 1.2.1, 1.2.1.25
   3-methyl-2-oxopentanoate + CoA + NAD+ => 2-methylbutanoyl-CoA(4-) + CO2 + NADH  (cytosol)
   Genes: unknown gene

7. Leucine Transaminase, EC 2.6.1.42, 2.6.1.6, 2.6.1.67
   2-Oxoglutarate + L-leucine <=> 4-methyl-2-oxopentanoate + L-glutamate(1-)  (cytosol)
   Genes: 512566.5.peg.831

8. 2-oxoisovalerate dehydrogenase (acylating; 4-methyl-2-oxopentaoate), EC 1.2.1, 1.2.1.25
   4-methyl-2-oxopentanoate + CoA + NAD+ <=> CO2 + Isovaleryl-CoA + NADH  (cytosol)
   Genes: unknown gene

9. 3-isopropylmalate dehydrogenase (EC 1.1.1.85)
   3-Carboxy-2-hydroxy-4-methylpentanoate + NAD+ <=> 3-Carboxy-4-methyl-2-oxopentanoate + H+ + NADH  (cytosol)
   Genes: 512566.5.peg.1211 or 512566.5.peg.1212

10. 2-Oxo-4-methyl-3-carboxypentanoate decarboxylation, EC 1.1.1.85
   3-Carboxy-4-methyl-2-oxopentanoate + H+ => 4-methyl-2-oxopentanoate + CO2  (cytosol)
   Genes: g.1878.peg.333 or g.1878.peg.433

11. 3-isopropylmalate dehydratase, EC 4.2.1.33
   3-Carboxy-2-hydroxy-4-methylpentanoate <=> 2-Isopropylmaleate + H2O  (cytosol)
   Genes: 512566.5.peg.1209

12. 2-isopropylmalate hydratase, EC 4.2.1.33
   2-Isopropylmaleate + H2O <=> 3-Carboxy-3-hydroxy-4-methylpentanoate  (cytosol)
   Genes: g.1878.peg.97 or (unknown gene and g.1878.peg.97)

13. ketol-acid reductoisomerase (2,3-dihydroxy-3-methylbutanoate), EC 1.1.1.383, 1.1.1.86
   (R)-2,3-Dihydroxy-3-methylbutanoate + NADP+ <=> (S)-2-Acetolactate + H+ + NADPH  (cytosol)
   Genes: 512566.5.peg.431

14. 2-Acetolactate pyruvate-lyase (carboxylating), EC 2.2.1.6
   (S)-2-Acetolactate + Thiamine diphosphate <=> Hydroxy ethyl Thiamin diphosphate + pyruvate  (cytosol)
   Genes: 512566.5.peg.429 or 512566.5.peg.430

15. (S)-2-Aceto-2-hydroxybutanoate pyruvate-lyase (carboxylating)
   2-Oxobutanoate + Hydroxy ethyl Thiamin diphosphate <=> (S)-2-Aceto-2-hydroxybutanoate + Thiamine diphosphate  (cytosol)
   Genes: 512566.5.peg.429 or 512566.5.peg.430

16. (S)-2-Aceto-2-hydroxybutanoate isomerase
   (S)-2-Aceto-2-hydroxybutanoate <=> (R)-3-Hydroxy-3-methyl-2-oxopentanoate  (cytosol)
   Genes: g.1878.peg.1357 or g.1878.peg.1357

17. (R)-2,3-Dihydroxy-3-methylpentanoate:NADP+ oxidoreductase
   (R)-2,3-Dihydroxy-3-methylpentanoate + NADP+ <=> (R)-3-Hydroxy-3-methyl-2-oxopentanoate + H+ + NADPH  (cytosol)
   Genes: g.1878.peg.1357 or g.1878.peg.1357

18. ketol-acid reductoisomerase (2-Acetolactate), EC 1.1.1.86
   (S)-2-Aceto-2-hydroxybutanoate + H+ + NADPH <=> (R)-2,3-Dihydroxy-3-methylpentanoate + NADP+  (cytosol)
   Genes: 512566.5.peg.431

19. Dihydroxy-acid dehydratase (2,3-dihydroxy-3-methylpentanoate), EC 4.2.1.9
   (R)-2,3-Dihydroxy-3-methylpentanoate => 3-methyl-2-oxopentanoate + H2O  (cytosol)
   Genes: 512566.5.peg.2114

20. pyruvatethiamin diphosphate acetaldehydetransferase
   H+ + pyruvate + Thiamine diphosphate => CO2 + Hydroxy ethyl Thiamin diphosphate  (cytosol)
   Genes: 512566.5.peg.429 or 512566.5.peg.430

21. (S)-2-Acetolactate isomerase
   (S)-2-Acetolactate <=> 2-Oxo-3-hydroxyisovalerate  (cytosol)
   Genes: g.1878.peg.1357

22. ketol-acid reductoisomerase (2,3-dihydroxy-3-methylbutanoate)
   (R)-2,3-Dihydroxy-3-methylbutanoate + NADP+ <=> 2-Oxo-3-hydroxyisovalerate + H+ + NADPH  (cytosol)
   Genes: 512566.5.peg.431

Subsystem: Valine, leucine, and isoleucine metabolism